Propanoate metabolism in an organism or community that the file does not name
Subsystem of bin49.fa_assembly.RAST.mdl (vicru93/Community-scale-metabolic-modelling-in-AD), a genome-scale metabolic model of an organism or community that the file does not name. It holds 5 reactions and 17 genes.
The model file names no subsystems; reactions are grouped by the subsystem or pathway that their identifiers have in BiGG, VMH, KEGG or MetaCyc, so a group may be only a fragment of its pathway.

- CoA + Propionyladenylate -> AMP + H+ + Propionyl-CoA in the cytosol. Propionyladenylate:CoA propionyltransferase (EC 6.2.1.1, 6.2.1.17), encoded by bin49.fa_assembly.RAST.CDS.1979_mRNA and bin49.fa_assembly.RAST.CDS.1978_mRNA and bin49.fa_assembly.RAST.CDS.2483_mRNA and bin49.fa_assembly.RAST.CDS.1979 and bin49.fa_assembly.RAST.CDS.2483 and bin49.fa_assembly.RAST.CDS.2150 and bin49.fa_assembly.RAST.CDS.1205_mRNA and bin49.fa_assembly.RAST.CDS.2150_mRNA and bin49.fa_assembly.RAST.CDS.1205 and bin49.fa_assembly.RAST.CDS.1978.
- Phosphate + Propionyl-CoA <-> CoA + Propionyl phosphate in the cytosol. propanoyl-CoA:phosphate propanoyltransferase (EC 2.3.1.-, 2.3.1.8, 2.3.1.222), encoded by bin49.fa_assembly.RAST.CDS.2071_mRNA and bin49.fa_assembly.RAST.CDS.2071.
- NADH + H+ + Propanal <-> NAD + Optal in the cytosol. Propane-1,3-diol:NAD+ 1-oxidoreductase (EC 1.1.1.202, 1.1.1.1), encoded by bin49.fa_assembly.RAST.CDS.1936 and bin49.fa_assembly.RAST.CDS.1702_mRNA and bin49.fa_assembly.RAST.CDS.1702.
- CoA + 2-Oxobutyrate + 2 Oxidizedferredoxin -> CO2 + H+ + Propionyl-CoA + 2 Reducedferredoxin in the cytosol. 2-oxobutanoate:ferredoxin 2-oxidoreductase (CoA-propanoylating) (EC 1.2.7.1, 1.2.7.2), encoded by bin49.fa_assembly.RAST.CDS.264 and bin49.fa_assembly.RAST.CDS.264_mRNA.
- NH3 + 2-Oxobutyrate -> 1-Aminocyclopropane-1-carboxylate + H2O in the cytosol. 1-aminocyclopropane-1-carboxylate aminohydrolase (isomerizing) (EC 3.5.99.7, 4.1.99.4), no gene assigned.

Genes: bin49.fa_assembly.RAST.CDS.2071_mRNA, bin49.fa_assembly.RAST.CDS.2071, bin49.fa_assembly.RAST.CDS.1979_mRNA, bin49.fa_assembly.RAST.CDS.1978_mRNA, bin49.fa_assembly.RAST.CDS.2483_mRNA, bin49.fa_assembly.RAST.CDS.1979, bin49.fa_assembly.RAST.CDS.2483, bin49.fa_assembly.RAST.CDS.2150, bin49.fa_assembly.RAST.CDS.1205_mRNA, bin49.fa_assembly.RAST.CDS.2150_mRNA, bin49.fa_assembly.RAST.CDS.1205, bin49.fa_assembly.RAST.CDS.1978, bin49.fa_assembly.RAST.CDS.1936, bin49.fa_assembly.RAST.CDS.1702_mRNA, bin49.fa_assembly.RAST.CDS.1702, bin49.fa_assembly.RAST.CDS.264, bin49.fa_assembly.RAST.CDS.264_mRNA